Valine, leucine, and isoleucine metabolism in Klebsiella pneumoniae subsp pneumoniae KPNIH22
Subsystem of AGORA2 Klebsiella pneumoniae subsp pneumoniae KPNIH22, a genome-scale metabolic model of Klebsiella pneumoniae subsp pneumoniae KPNIH22, version 2.01. It holds 37 reactions and 53 genes.
Reactions are grouped by the subsystem they have in other AGORA2 strains.

1. acyl-CoA dehydrogenase (Isobutiryl-CoA), EC 1.3.8.1
   2 isobutyryl-CoA(4-) + O2 => 2 2-Methylprop-2-enoyl-CoA + 2 Water  (cytoplasm)
   Genes: KPNIH22_RS08860 or KPNIH22_RS12850

2. L-2-aminohexanedioate:L-cysteine:L-valine ligase (AMP-forming, valine-inverting)
   L-2-aminoadipate(1-) + 3 ATP + L-cysteine + Water + L-valine <=> 3 AMP + delta(L-2-Aminoadipyl)-L-cysteinyl-D-valine + 3 proton + 3 Diphosphate  (cytoplasm)
   Genes: WP_002916600.1

3. (2S)-alpha-Leucine 2,3-aminomutase
   L-leucine <=> (3R)-beta-Leucine  (cytoplasm)
   Genes: KPNIH22_RS27480 or WP_002893882.1

4. dihydroxy-acid dehydratase (2,3-dihydroxy-3-methylbutanoate), EC 4.2.1.9
   (R)-2,3-Dihydroxy-3-methylbutanoate => 3-methyl-2-oxobutanoate + Water  (cytoplasm)
   Genes: 1168063.3.5247.peg

5. 3-methyl-2-oxobutanoate synthase, EC 2.3.3.13, 4.1.3.12
   3-Carboxy-3-hydroxy-4-methylpentanoate + Coenzyme A + proton <=> 3-methyl-2-oxobutanoate + Acetyl-CoA + Water  (cytoplasm)
   Genes: 1168063.3.419.peg or 1168063.3.720.peg

6. Valine Transaminase, EC 2.6.1.42, 2.6.1.6
   2-Oxoglutarate + L-valine <=> 3-methyl-2-oxobutanoate + L-glutamate  (cytoplasm)
   Genes: 1168063.3.5246_18.peg

7. Valine-pyruvate aminotransferase, reversible, EC 2.6.1.66
   Pyruvate + L-valine <=> 3-methyl-2-oxobutanoate + L-alanine  (cytoplasm)
   Genes: 1168063.3.3921.peg

8. Isoleucine Transaminase, EC 2.6.1.42
   2-Oxoglutarate + L-isoleucine <=> 3-methyl-2-oxopentanoate + L-glutamate  (cytoplasm)
   Genes: 1168063.3.5246_18.peg

9. 2-oxoisovalerate dehydrogenase (acylating; 3-methyl-2-oxopentanoate), EC 1.2.1.25
   3-methyl-2-oxopentanoate + Coenzyme A + Nicotinamide adenine dinucleotide => 2-methylbutanoyl-CoA(4-) + Carbon dioxide + Nicotinamide adenine dinucleotide - reduced  (cytoplasm)

10. (S)-2-methylbutanoyl-CoA:oxygen 2,3-oxidoreductase, EC 1.3.8.1
   2 2-methylbutanoyl-CoA(4-) + O2 => 2 2-methylcrotonoyl-CoA(4-) + 2 Water  (cytoplasm)
   Genes: KPNIH22_RS08860 or KPNIH22_RS12850

11. Leucine Transaminase, EC 2.6.1.42, 2.6.1.6, 2.6.1.67
   2-Oxoglutarate + L-leucine <=> 4-methyl-2-oxopentanoate + L-glutamate  (cytoplasm)
   Genes: 1168063.3.5246_18.peg

12. 2-oxoisovalerate dehydrogenase (acylating; 4-methyl-2-oxopentaoate), EC 1.2.1.25
   4-methyl-2-oxopentanoate + Coenzyme A + Nicotinamide adenine dinucleotide <=> Carbon dioxide + Isovaleryl-CoA + Nicotinamide adenine dinucleotide - reduced  (cytoplasm)

13. 3-Methylbutanoyl-CoA:(acceptor) 2,3-oxidoreductase, EC 1.3.8.4
   Flavin adenine dinucleotide oxidized + Isovaleryl-CoA <=> 3-methylbut-2-enoyl-CoA(4-) + Flavin adenine dinucleotide reduced  (cytoplasm)
   Genes: WP_004152018.1 or KPNIH22_RS23795 or WP_004151338.1 or KPNIH22_RS23785

14. 3 hydroxyisobutyrate dehydrogenase, EC 1.1.1.31
   3-hydroxy-2-methylpropanoate + Nicotinamide adenine dinucleotide => 2-methyl-3-oxopropanoate + proton + Nicotinamide adenine dinucleotide - reduced  (cytoplasm)
   Genes: WP_004151610.1 or WP_071526697.1 or KPNIH22_RS27775 or KPNIH22_RS08145 or KPNIH22_RS14380 or WP_004151610.1

15. methylmalonate-semialdehyde dehydrogenase, EC 1.2.1.27
   2-methyl-3-oxopropanoate + Coenzyme A + Nicotinamide adenine dinucleotide => Carbon dioxide + Nicotinamide adenine dinucleotide - reduced + Propanoyl-CoA  (cytoplasm)
   Genes: KPNIH22_RS14640

16. (2R,3S)-3-methylmalate:NAD+ oxidoreductase
   D-erythro-3-Methylmalate + Nicotinamide adenine dinucleotide => 2-Oxobutanoate + Carbon dioxide + Nicotinamide adenine dinucleotide - reduced  (cytoplasm)
   Genes: 1168063.3.719.peg

17. (S)-2-Aceto-2-hydroxybutanoate pyruvate-lyase (carboxylating), EC 2.2.1.6
   2-Oxobutanoate + Hydroxy ethyl Thiamin diphosphate <=> (S)-2-Aceto-2-hydroxybutanoate + Thiamine diphosphate  (cytoplasm)
   Genes: 1168063.3.1408_7.peg or 1168063.3.1409_6.peg or 1168063.3.5244_6.peg or 1168063.3.5245_7.peg or 1168063.3.723_6.peg or 1168063.3.724_7.peg

18. (S)-2-Aceto-2-hydroxybutanoate isomerase, EC 1.1.1.86, 5.4.99.3
   (S)-2-Aceto-2-hydroxybutanoate <=> (R)-3-Hydroxy-3-methyl-2-oxopentanoate  (cytoplasm)
   Genes: KPNIH22_RS02060 or WP_002883178.1 or WP_002883178.1 or KPNIH22_RS02060

19. (R)-2,3-Dihydroxy-3-methylpentanoate:NADP+ oxidoreductase, EC 1.1.1.86
   (R)-2,3-Dihydroxy-3-methylpentanoate + Nicotinamide adenine dinucleotide phosphate <=> (R)-3-Hydroxy-3-methyl-2-oxopentanoate + proton + Nicotinamide adenine dinucleotide phosphate - reduced  (cytoplasm)
   Genes: WP_002883178.1 or KPNIH22_RS02060 or KPNIH22_RS02060 or WP_002883178.1

20. ketol-acid reductoisomerase (2-Acetolactate), EC 1.1.1.86
   (S)-2-Aceto-2-hydroxybutanoate + proton + Nicotinamide adenine dinucleotide phosphate - reduced <=> (R)-2,3-Dihydroxy-3-methylpentanoate + Nicotinamide adenine dinucleotide phosphate  (cytoplasm)
   Genes: 1168063.3.5250.peg

21. Dihydroxy-acid dehydratase (2,3-dihydroxy-3-methylpentanoate), EC 4.2.1.9
   (R)-2,3-Dihydroxy-3-methylpentanoate => 3-methyl-2-oxopentanoate + Water  (cytoplasm)
   Genes: 1168063.3.5247.peg

22. pyruvatethiamin diphosphate acetaldehydetransferase, EC 2.2.1.6
   proton + Pyruvate + Thiamine diphosphate => Carbon dioxide + Hydroxy ethyl Thiamin diphosphate  (cytoplasm)
   Genes: KPNIH22_RS27860 or ((KPNIH22_RS24420 or KPNIH22_RS21060 or KPNIH22_RS02090) and (WP_002888536.1 or KPNIH22_RS21065 or KPNIH22_RS02085 or KPNIH22_RS24415)) or KPNIH22_RS14405 or KPNIH22_RS02630 or WP_004151180.1 or WP_002915043.1 or KPNIH22_RS27860

23. 2-Acetolactate pyruvate-lyase (carboxylating), EC 2.2.1.6
   (S)-2-Acetolactate + Thiamine diphosphate <=> Hydroxy ethyl Thiamin diphosphate + Pyruvate  (cytoplasm)
   Genes: 1168063.3.1408_7.peg or 1168063.3.1409_6.peg or 1168063.3.5244_6.peg or 1168063.3.5245_7.peg or 1168063.3.723_6.peg or 1168063.3.724_7.peg

24. acetolactate synthase, EC 2.2.1.6
   proton + 2 Pyruvate => (S)-2-Acetolactate + Carbon dioxide  (cytoplasm)
   Genes: WP_004151180.1 or WP_002915043.1

25. (S)-2-Acetolactate isomerase, EC 5.4.99.3, 1.1.1.86
   (S)-2-Acetolactate <=> 2-Oxo-3-hydroxyisovalerate  (cytoplasm)
   Genes: 1168063.3.5250.peg

26. ketol-acid reductoisomerase (2,3-dihydroxy-3-methylbutanoate), EC 1.1.1.86
   (R)-2,3-Dihydroxy-3-methylbutanoate + Nicotinamide adenine dinucleotide phosphate <=> 2-Oxo-3-hydroxyisovalerate + proton + Nicotinamide adenine dinucleotide phosphate - reduced  (cytoplasm)
   Genes: 1168063.3.5250.peg

27. ketol-acid reductoisomerase (2,3-dihydroxy-3-methylbutanoate), EC 1.1.1.86
   (R)-2,3-Dihydroxy-3-methylbutanoate + Nicotinamide adenine dinucleotide phosphate <=> (S)-2-Acetolactate + proton + Nicotinamide adenine dinucleotide phosphate - reduced  (cytoplasm)
   Genes: 1168063.3.5250.peg

28. Lipoamide synthase, EC 1.2.4.1
   S-Acetyldihydrolipoamide + Thiamine diphosphate => Hydroxy ethyl Thiamin diphosphate + lipoamide  (cytoplasm)
   Genes: KPNIH22_RS02630

29. 3-isopropylmalate dehydrogenase (EC 1.1.1.85)
   3-Carboxy-2-hydroxy-4-methylpentanoate + Nicotinamide adenine dinucleotide <=> 3-Carboxy-4-methyl-2-oxopentanoate + proton + Nicotinamide adenine dinucleotide - reduced  (cytoplasm)
   Genes: 1168063.3.719.peg

30. 2-Oxo-4-methyl-3-carboxypentanoate decarboxylation, EC 1.1.1.85
   3-Carboxy-4-methyl-2-oxopentanoate + proton => 4-methyl-2-oxopentanoate + Carbon dioxide  (cytoplasm)

31. 3-isopropylmalate dehydratase, EC 4.2.1.33
   3-Carboxy-2-hydroxy-4-methylpentanoate <=> 2-Isopropylmaleate + Water  (cytoplasm)
   Genes: 1168063.3.717_16.peg or 1168063.3.718_15.peg

32. 2-isopropylmalate hydratase, EC 4.2.1.33
   2-Isopropylmaleate + Water <=> 3-Carboxy-3-hydroxy-4-methylpentanoate  (cytoplasm)
   Genes: 1168063.3.717_16.peg or 1168063.3.718_15.peg

33. 2-Methylacetyl-CoA thiolase, EC 2.3.1.16
   2-methylacetoacetyl-CoA(4-) + Coenzyme A => Acetyl-CoA + Propanoyl-CoA  (cytoplasm)
   Genes: KPNIH22_RS19315 or KPNIH22_RS17675 or KPNIH22_RS08140 or KPNIH22_RS27780 or KPNIH22_RS14375 or WP_004151639.1

34. (2R,3S)-2-methylmalyl-CoA hydro-lyase (2-methylfumaryl-CoA-forming)
   L-erythro-3-Methylmalyl-CoA <=> Water + proton + Mesaconyl-CoA  (cytoplasm)
   Genes: KPNIH22_RS27775 or KPNIH22_RS08145

35. methylmalonate-semialdehyde dehydrogenase (propanol), EC 1.2.1.27
   Coenzyme A + Nicotinamide adenine dinucleotide + Propanal => proton + Nicotinamide adenine dinucleotide - reduced + Propanoyl-CoA  (cytoplasm)
   Genes: KPNIH22_RS19045

36. methylmalonate-semialdehyde dehydrogenase (malonic semialdehyde), EC 1.2.1.27
   Coenzyme A + 3-oxopropanoate + Nicotinamide adenine dinucleotide => Acetyl-CoA + Carbon dioxide + Nicotinamide adenine dinucleotide - reduced  (cytoplasm)
   Genes: KPNIH22_RS14640

37. 3-oxoacid CoA-transferase (Succinyl-CoA: acetoacetate), EC 2.8.3.5
   Acetoacetate + Succinyl-CoA => Acetoacetyl-CoA + Succinate  (cytoplasm)
   Genes: KPNIH22_RS14370 or KPNIH22_RS14365

Genes: WP_002883178.1, KPNIH22_RS02060, 1168063.3.419.peg, 1168063.3.720.peg, 1168063.3.1408_7.peg, 1168063.3.1409_6.peg, 1168063.3.5244_6.peg, 1168063.3.5245_7.peg, 1168063.3.723_6.peg, 1168063.3.724_7.peg, WP_004151180.1, WP_002915043.1, KPNIH22_RS27860, KPNIH22_RS24420, KPNIH22_RS21060, KPNIH22_RS02090, WP_002888536.1, KPNIH22_RS21065, KPNIH22_RS02085, KPNIH22_RS24415, KPNIH22_RS14405, KPNIH22_RS02630, KPNIH22_RS08860, KPNIH22_RS12850, WP_004152018.1, KPNIH22_RS23795, WP_004151338.1, KPNIH22_RS23785, WP_002916600.1, 1168063.3.5250.peg, KPNIH22_RS27480, WP_002893882.1, 1168063.3.5247.peg, WP_004151610.1, WP_071526697.1, KPNIH22_RS27775, KPNIH22_RS08145, KPNIH22_RS14380, 1168063.3.5246_18.peg, 1168063.3.719.peg, 1168063.3.717_16.peg, 1168063.3.718_15.peg, KPNIH22_RS19315, KPNIH22_RS17675, KPNIH22_RS08140, KPNIH22_RS27780, KPNIH22_RS14375, WP_004151639.1, KPNIH22_RS14640, KPNIH22_RS19045, KPNIH22_RS14370, KPNIH22_RS14365, 1168063.3.3921.peg